Pathway: Sulfur cycle - Halorhabdus tiamatea
KEGG pathway hti01320
Organism: Halorhabdus tiamatea (Prokaryotes > Archaea > Methanobacteriota > Halorhabdus)
Projected from a reference pathway through KEGG orthologs, so not all of it need apply to this organism.
Only part of this genome's gene assignments is listed here.
Class: Pathway map

Sulfur is one of the six most common chemical elements CHNOPS that constitute living organisms. This map shows a biogeochemical cycle of sulfur compounds and how different microorganisms are responsible for chemical transformations under different environments including atmospheric, hydrospheric and lithospheric environments. Details of chemical reactions and responsible enzymes are shown in map00920 for Sulfur metabolism. Here chemical transformations are represented by KEGG modules, including sulfur reduction from elemental sulfur to hydrogen sulfide by sulfur-reducing bacteria and archaea, sulfide oxidation from hydrogen sulfide to elemental sulfur by sulfur-oxidizing phototrophs, sulfur oxidataion from thiosulfate to sulfate by sulfur-oxidizing chemotrophs, dissimilatory sulfate reduction by sulfate-reducing bacteria and archaea, and assimilatory sulfate reduction by both prokaryotes and eukaryotes excluding animals.

## Reactions
3'-Phosphoadenylyl sulfate => Sulfite. Thioredoxin + 3'-Phosphoadenylyl sulfate <=> Thioredoxin disulfide + Sulfite + Adenosine 3',5'-bisphosphate (R02021, EC 1.8.4.8). Catalysed by phosphoadenosine phosphosulfate reductase: HTIA_0747.
Hydrogen sulfide => L-Cysteine. O-Acetyl-L-serine + Hydrogen sulfide <=> L-Cysteine + Acetate (R00897, EC 2.5.1.47). Catalysed by cysteine synthase: HTIA_2679.

## Other genes on the map
HTIA_1144: thiosulfate dehydrogenase (quinone) large subunit [K16937; EC 1.8.5.2]

## Modules complete in this genome
Cysteine biosynthesis, serine => cysteine (M00021)
